# Biosynthesis of amino acids - Bacterioplanoides sp. SCSIO 12839
KEGG pathway bacz01230
Organism: Bacterioplanoides sp. SCSIO 12839 (Prokaryotes > Bacteria > other Gammaproteobacteria > Bacterioplanoides)
Derived from the reference map by orthology, which does not show that the pathway is active here.
Only part of this genome's gene assignments is listed here.
Class: Pathway map

## Valine/isoleucine biosynthesis, pyruvate => valine / 2-oxobutanoate => isoleucine (module M00019, complete in this genome)
1. Pyruvate => (S)-2-Acetolactate. (S)-2-Acetolactate + CO2 <=> 2 Pyruvate (R00226, EC 2.2.1.6). Catalysed by acetolactate synthase I/II/III large subunit: KFF03_06835, KFF03_14025, KFF03_14535; acetolactate synthase I/III small subunit: ilvN (KFF03_14530).
2. (S)-2-Acetolactate <=> 3-Hydroxy-3-methyl-2-oxobutanoic acid (R05071, EC 1.1.1.86). Catalysed by ketol-acid reductoisomerase: ilvC (KFF03_02000).
3. 3-Hydroxy-3-methyl-2-oxobutanoic acid => (R)-2,3-Dihydroxy-3-methylbutanoate. (R)-2,3-Dihydroxy-3-methylbutanoate + NADP+ <=> 3-Hydroxy-3-methyl-2-oxobutanoic acid + NADPH + H+ (R04440, EC 1.1.1.86). Catalysed by ketol-acid reductoisomerase: ilvC.
- Alternative to steps 2-3: (S)-2-Acetolactate => (R)-2,3-Dihydroxy-3-methylbutanoate. (R)-2,3-Dihydroxy-3-methylbutanoate + NADP+ <=> (S)-2-Acetolactate + NADPH + H+ (R04439, EC 1.1.1.86). Catalysed by ketol-acid reductoisomerase: ilvC.
4. (R)-2,3-Dihydroxy-3-methylbutanoate => 3-Methyl-2-oxobutanoic acid. (R)-2,3-Dihydroxy-3-methylbutanoate <=> 3-Methyl-2-oxobutanoic acid + H2O (R04441, EC 4.2.1.9). Catalysed by dihydroxy-acid dehydratase: ilvD (KFF03_15390).
5. 3-Methyl-2-oxobutanoic acid <=> L-Valine. L-Valine + 2-Oxoglutarate <=> 3-Methyl-2-oxobutanoic acid + L-Glutamate (R01214, EC 2.6.1.42). Catalysed by branched-chain amino acid aminotransferase: KFF03_16670.
6. New starting compound: 2-Oxobutanoate => (S)-2-Aceto-2-hydroxybutanoate. Pyruvate + 2-Oxobutanoate <=> (S)-2-Aceto-2-hydroxybutanoate + CO2 (R08648, EC 2.2.1.6). Catalysed by acetolactate synthase I/II/III large subunit: KFF03_06835, KFF03_14025, KFF03_14535; acetolactate synthase I/III small subunit: ilvN.
7. (S)-2-Aceto-2-hydroxybutanoate <=> (R)-3-Hydroxy-3-methyl-2-oxopentanoate (R05069, EC 1.1.1.86). Catalysed by ketol-acid reductoisomerase: ilvC.
8. (R)-3-Hydroxy-3-methyl-2-oxopentanoate => (R)-2,3-Dihydroxy-3-methylpentanoate. (R)-2,3-Dihydroxy-3-methylpentanoate + NADP+ <=> (R)-3-Hydroxy-3-methyl-2-oxopentanoate + NADPH + H+ (R05068, EC 1.1.1.86). Catalysed by ketol-acid reductoisomerase: ilvC.
9. (R)-2,3-Dihydroxy-3-methylpentanoate => (S)-3-Methyl-2-oxopentanoic acid. (R)-2,3-Dihydroxy-3-methylpentanoate <=> (S)-3-Methyl-2-oxopentanoic acid + H2O (R05070, EC 4.2.1.9). Catalysed by dihydroxy-acid dehydratase: ilvD.
10. (S)-3-Methyl-2-oxopentanoic acid <=> L-Isoleucine. L-Isoleucine + 2-Oxoglutarate <=> (S)-3-Methyl-2-oxopentanoic acid + L-Glutamate (R02199, EC 2.6.1.42). Catalysed by branched-chain amino acid aminotransferase: KFF03_16670.

## Lysine biosynthesis, succinyl-DAP pathway, aspartate => lysine (module M00016, complete in this genome)
1. L-Aspartate => 4-Phospho-L-aspartate. ATP + L-Aspartate <=> ADP + 4-Phospho-L-aspartate (R00480, EC 2.7.2.4). Catalysed by aspartate kinase: KFF03_13840.
2. 4-Phospho-L-aspartate => L-Aspartate 4-semialdehyde. L-Aspartate 4-semialdehyde + Orthophosphate + NADP+ <=> 4-Phospho-L-aspartate + NADPH + H+ (R02291, EC 1.2.1.11). Catalysed by aspartate-semialdehyde dehydrogenase: asd (KFF03_07875).
3. L-Aspartate 4-semialdehyde => (2S,4S)-4-Hydroxy-2,3,4,5-tetrahydrodipicolinate. L-Aspartate 4-semialdehyde + Pyruvate <=> (2S,4S)-4-Hydroxy-2,3,4,5-tetrahydrodipicolinate + H2O (R10147, EC 4.3.3.7). Catalysed by 4-hydroxy-tetrahydrodipicolinate synthase: KFF03_05660.
4. (2S,4S)-4-Hydroxy-2,3,4,5-tetrahydrodipicolinate => 2,3,4,5-Tetrahydrodipicolinate. 2,3,4,5-Tetrahydrodipicolinate + NAD+ + H2O <=> (2S,4S)-4-Hydroxy-2,3,4,5-tetrahydrodipicolinate + NADH + H+ (R04198, EC 1.17.1.8). Catalysed by 4-hydroxy-tetrahydrodipicolinate reductase: dapB (KFF03_02965). Alternatively: 2,3,4,5-Tetrahydrodipicolinate + NADP+ + H2O <=> (2S,4S)-4-Hydroxy-2,3,4,5-tetrahydrodipicolinate + NADPH + H+ (R04199, EC 1.17.1.8). Catalysed by 4-hydroxy-tetrahydrodipicolinate reductase: dapB.
5. 2,3,4,5-Tetrahydrodipicolinate => N-Succinyl-2-L-amino-6-oxoheptanedioate. Succinyl-CoA + 2,3,4,5-Tetrahydrodipicolinate + H2O <=> CoA + N-Succinyl-2-L-amino-6-oxoheptanedioate (R04365, EC 2.3.1.117). Catalysed by 2,3,4,5-tetrahydropyridine-2,6-dicarboxylate N-succinyltransferase: dapD (KFF03_07390).
6. N-Succinyl-2-L-amino-6-oxoheptanedioate => N-Succinyl-LL-2,6-diaminoheptanedioate. N-Succinyl-LL-2,6-diaminoheptanedioate + 2-Oxoglutarate <=> N-Succinyl-2-L-amino-6-oxoheptanedioate + L-Glutamate (R04475, EC 2.6.1.17). Catalysed by acetylornithine/N-succinyldiaminopimelate aminotransferase: KFF03_04120; N-succinyldiaminopimelate aminotransferase: dapC (KFF03_13760).
7. N-Succinyl-LL-2,6-diaminoheptanedioate => LL-2,6-Diaminoheptanedioate. N-Succinyl-LL-2,6-diaminoheptanedioate + H2O <=> Succinate + LL-2,6-Diaminoheptanedioate (R02734, EC 3.5.1.18). Catalysed by succinyl-diaminopimelate desuccinylase: dapE (KFF03_08735).
8. LL-2,6-Diaminoheptanedioate <=> meso-2,6-Diaminoheptanedioate (R02735, EC 5.1.1.7). Catalysed by diaminopimelate epimerase: dapF (KFF03_16135).
9. meso-2,6-Diaminoheptanedioate => L-Lysine. meso-2,6-Diaminoheptanedioate <=> L-Lysine + CO2 (R00451, EC 4.1.1.20). Catalysed by diaminopimelate decarboxylase: lysA (KFF03_16130).

## Histidine biosynthesis, PRPP => histidine (module M00026, complete in this genome)
1. 5-Phospho-alpha-D-ribose 1-diphosphate => 1-(5-Phospho-D-ribosyl)-ATP. 1-(5-Phospho-D-ribosyl)-ATP + Diphosphate <=> ATP + 5-Phospho-alpha-D-ribose 1-diphosphate (R01071, EC 2.4.2.17). Catalysed by ATP phosphoribosyltransferase: KFF03_01620.
2. 1-(5-Phospho-D-ribosyl)-ATP => Phosphoribosyl-AMP. 1-(5-Phospho-D-ribosyl)-ATP + H2O <=> Phosphoribosyl-AMP + Diphosphate (R04035, EC 3.6.1.31). Catalysed by phosphoribosyl-ATP pyrophosphohydrolase: KFF03_00435.
3. Phosphoribosyl-AMP => 5-(5-Phospho-D-ribosylaminoformimino)-1-(5-phosphoribosyl)-imidazole-4-carboxamide. Phosphoribosyl-AMP + H2O <=> 5-(5-Phospho-D-ribosylaminoformimino)-1-(5-phosphoribosyl)-imidazole-4-carboxamide (R04037, EC 3.5.4.19). Catalysed by phosphoribosyl-AMP cyclohydrolase: hisI (KFF03_00440), hisI (KFF03_06870).
4. 5-(5-Phospho-D-ribosylaminoformimino)-1-(5-phosphoribosyl)-imidazole-4-carboxamide <=> N-(5'-Phospho-D-1'-ribulosylformimino)-5-amino-1-(5''-phospho-D-ribosyl)-4-imidazolecarboxamide (R04640, EC 5.3.1.16). Catalysed by phosphoribosylformimino-5-aminoimidazole carboxamide ribotide isomerase: hisA (KFF03_01680).
5. N-(5'-Phospho-D-1'-ribulosylformimino)-5-amino-1-(5''-phospho-D-ribosyl)-4-imidazolecarboxamide => D-erythro-1-(Imidazol-4-yl)glycerol 3-phosphate. N-(5'-Phospho-D-1'-ribulosylformimino)-5-amino-1-(5''-phospho-D-ribosyl)-4-imidazolecarboxamide + L-Glutamine <=> D-erythro-1-(Imidazol-4-yl)glycerol 3-phosphate + 1-(5'-Phosphoribosyl)-5-amino-4-imidazolecarboxamide + L-Glutamate (R04558, EC 4.3.2.10). Catalysed by imidazole glycerol-phosphate synthase subunit HisF: hisF (KFF03_15260); imidazole glycerol-phosphate synthase subunit HisH: hisH (KFF03_15265).
6. D-erythro-1-(Imidazol-4-yl)glycerol 3-phosphate => 3-(Imidazol-4-yl)-2-oxopropyl phosphate. D-erythro-1-(Imidazol-4-yl)glycerol 3-phosphate <=> 3-(Imidazol-4-yl)-2-oxopropyl phosphate + H2O (R03457, EC 4.2.1.19). Catalysed by imidazoleglycerol-phosphate dehydratase: hisB (KFF03_15270).
7. 3-(Imidazol-4-yl)-2-oxopropyl phosphate => L-Histidinol phosphate. L-Histidinol phosphate + 2-Oxoglutarate <=> 3-(Imidazol-4-yl)-2-oxopropyl phosphate + L-Glutamate (R03243, EC 2.6.1.9). Catalysed by histidinol-phosphate aminotransferase: KFF03_01630, KFF03_06175.
8. L-Histidinol phosphate => L-Histidinol. L-Histidinol phosphate + H2O <=> L-Histidinol + Orthophosphate (R03013, EC 3.1.3.15). Catalysed by histidinol-phosphatase: KFF03_16795.
9. L-Histidinol => L-Histidinal. L-Histidinol + NAD+ <=> L-Histidinal + NADH + H+ (R03012, EC 1.1.1.23). Catalysed by histidinol dehydrogenase: hisD (KFF03_01625).
10. L-Histidinal => L-Histidine. L-Histidinal + H2O + NAD+ <=> L-Histidine + NADH + H+ (R01163, EC 1.1.1.23). Catalysed by histidinol dehydrogenase: hisD.

## Tryptophan biosynthesis, chorismate => tryptophan (module M00023, complete in this genome)
1. Chorismate => Anthranilate. Chorismate + Ammonia <=> Anthranilate + Pyruvate + H2O (R00985, EC 4.1.3.27). Catalysed by anthranilate synthase component I: KFF03_04440; anthranilate synthase component II: KFF03_04445. Alternatively: Chorismate + L-Glutamine <=> Anthranilate + Pyruvate + L-Glutamate (R00986, EC 4.1.3.27). Catalysed by anthranilate synthase component I: KFF03_04440; anthranilate synthase component II: KFF03_04445.
2. Anthranilate => N-(5-Phospho-D-ribosyl)anthranilate. N-(5-Phospho-D-ribosyl)anthranilate + Diphosphate <=> Anthranilate + 5-Phospho-alpha-D-ribose 1-diphosphate (R01073, EC 2.4.2.18). Catalysed by anthranilate phosphoribosyltransferase: trpD (KFF03_04450).
3. N-(5-Phospho-D-ribosyl)anthranilate <=> 1-(2-Carboxyphenylamino)-1-deoxy-D-ribulose 5-phosphate (R03509, EC 5.3.1.24). Catalysed by phosphoribosylanthranilate isomerase: KFF03_07890.
4. 1-(2-Carboxyphenylamino)-1-deoxy-D-ribulose 5-phosphate => Indoleglycerol phosphate. 1-(2-Carboxyphenylamino)-1-deoxy-D-ribulose 5-phosphate <=> Indoleglycerol phosphate + CO2 + H2O (R03508, EC 4.1.1.48). Catalysed by indole-3-glycerol phosphate synthase: trpC (KFF03_04455).
5. Indoleglycerol phosphate => L-Tryptophan. L-Serine + Indoleglycerol phosphate <=> L-Tryptophan + D-Glyceraldehyde 3-phosphate + H2O (R02722, EC 4.2.1.20). Catalysed by tryptophan synthase alpha chain: trpA (KFF03_07900); tryptophan synthase beta chain: trpB (KFF03_07895), KFF03_10095.

## Ornithine biosynthesis, glutamate => ornithine (module M00028, complete in this genome)
1. L-Glutamate => N-Acetyl-L-glutamate. Acetyl-CoA + L-Glutamate <=> CoA + N-Acetyl-L-glutamate (R00259, EC 2.3.1.1). Catalysed by glutamate N-acetyltransferase / amino-acid N-acetyltransferase: argJ (KFF03_04700); amino-acid N-acetyltransferase: argA (KFF03_00370).
2. N-Acetyl-L-glutamate => N-Acetyl-L-glutamate 5-phosphate. ATP + N-Acetyl-L-glutamate <=> ADP + N-Acetyl-L-glutamate 5-phosphate (R02649, EC 2.7.2.8). Catalysed by acetylglutamate kinase: argB (KFF03_02155).
3. N-Acetyl-L-glutamate 5-phosphate => N-Acetyl-L-glutamate 5-semialdehyde. N-Acetyl-L-glutamate 5-semialdehyde + Orthophosphate + NADP+ <=> N-Acetyl-L-glutamate 5-phosphate + NADPH + H+ (R03443, EC 1.2.1.38). Catalysed by N-acetyl-gamma-glutamyl-phosphate reductase: KFF03_01195.
4. N-Acetyl-L-glutamate 5-semialdehyde => N-Acetylornithine. N-Acetylornithine + 2-Oxoglutarate <=> N-Acetyl-L-glutamate 5-semialdehyde + L-Glutamate (R02283, EC 2.6.1.11). Catalysed by acetylornithine/N-succinyldiaminopimelate aminotransferase: KFF03_04120.
5. N-Acetylornithine => L-Ornithine. N-Acetylornithine + H2O <=> Acetate + L-Ornithine (R00669, EC 3.5.1.16). Catalysed by acetylornithine deacetylase: argE (KFF03_00375). Alternatively: N-Acetylornithine + L-Glutamate <=> L-Ornithine + N-Acetyl-L-glutamate (R02282, EC 2.3.1.35). Catalysed by glutamate N-acetyltransferase / amino-acid N-acetyltransferase: argJ.

## Threonine biosynthesis, aspartate => homoserine => threonine (module M00018, complete in this genome)
1. L-Aspartate => 4-Phospho-L-aspartate. Reaction R00480 (KFF03_13840), as in step 1 of module M00016.
2. 4-Phospho-L-aspartate => L-Aspartate 4-semialdehyde. Reaction R02291 (asd), as in step 2 of module M00016.
3. L-Aspartate 4-semialdehyde => L-Homoserine. L-Homoserine + NAD+ <=> L-Aspartate 4-semialdehyde + NADH + H+ (R01773, EC 1.1.1.3). Catalysed by homoserine dehydrogenase: KFF03_05545. Alternatively: L-Homoserine + NADP+ <=> L-Aspartate 4-semialdehyde + NADPH + H+ (R01775, EC 1.1.1.3). Catalysed by homoserine dehydrogenase: KFF03_05545.
4. L-Homoserine => O-Phospho-L-homoserine. ATP + L-Homoserine <=> ADP + O-Phospho-L-homoserine (R01771, EC 2.7.1.39). Catalysed by phosphoserine / homoserine phosphotransferase: thrH (KFF03_09475).
5. O-Phospho-L-homoserine => L-Threonine. O-Phospho-L-homoserine + H2O <=> L-Threonine + Orthophosphate (R01466, EC 4.2.3.1). Catalysed by threonine synthase: KFF03_04965.

## Pentose phosphate pathway, non-oxidative phase, fructose-6P => ribose-5P (module M00007, complete in this genome)
1. D-Fructose 6-phosphate + D-Glyceraldehyde 3-phosphate <=> D-Erythrose 4-phosphate + D-Xylulose 5-phosphate (R01067, EC 2.2.1.1). Catalysed by transketolase: tkt (KFF03_15660).
2. D-Erythrose 4-phosphate + D-Fructose 6-phosphate <=> Sedoheptulose 7-phosphate + D-Glyceraldehyde 3-phosphate. Sedoheptulose 7-phosphate + D-Glyceraldehyde 3-phosphate <=> D-Erythrose 4-phosphate + D-Fructose 6-phosphate (R08575, EC 2.2.1.2). Catalysed by transaldolase: tal (KFF03_09245).
3. Sedoheptulose 7-phosphate + D-Glyceraldehyde 3-phosphate <=> D-Ribose 5-phosphate + D-Xylulose 5-phosphate (R01641, EC 2.2.1.1). Catalysed by transketolase: tkt.
4. D-Xylulose 5-phosphate <=> D-Ribulose 5-phosphate. D-Ribulose 5-phosphate <=> D-Xylulose 5-phosphate (R01529, EC 5.1.3.1). Catalysed by ribulose-phosphate 3-epimerase: rpe (KFF03_13260).
5. D-Ribulose 5-phosphate <=> D-Ribose 5-phosphate. D-Ribose 5-phosphate <=> D-Ribulose 5-phosphate (R01056, EC 5.3.1.6). Catalysed by ribose 5-phosphate isomerase A: rpiA (KFF03_00655).

## Serine biosynthesis, glycerate-3P => serine (module M00020, complete in this genome)
1. 3-Phospho-D-glycerate <=> 3-Phosphonooxypyruvate. 3-Phospho-D-glycerate + NAD+ <=> 3-Phosphonooxypyruvate + NADH + H+ (R01513, EC 1.1.1.95). Catalysed by D-3-phosphoglycerate dehydrogenase / 2-oxoglutarate reductase: serA (KFF03_15250).
2. 3-Phosphonooxypyruvate <=> O-Phospho-L-serine. O-Phospho-L-serine + 2-Oxoglutarate <=> 3-Phosphonooxypyruvate + L-Glutamate (R04173, EC 2.6.1.52). Catalysed by phosphoserine aminotransferase: serC (KFF03_06165).
3. O-Phospho-L-serine => L-Serine. O-Phospho-L-serine + H2O <=> L-Serine + Orthophosphate (R00582, EC 3.1.3.3). Catalysed by phosphoserine phosphatase: serB (KFF03_13415); phosphoserine / homoserine phosphotransferase: thrH.

## Citrate cycle, first carbon oxidation, oxaloacetate => 2-oxoglutarate (module M00010, complete in this genome)
1. Oxaloacetate + Acetyl-CoA => Citrate. Citrate + CoA <=> Acetyl-CoA + H2O + Oxaloacetate (R00351, EC 2.3.3.1). Catalysed by citrate synthase: gltA (KFF03_10570).
2. Citrate => Isocitrate. Citrate <=> cis-Aconitate + H2O (R01325, EC 4.2.1.3). Catalysed by aconitate hydratase 2 / 2-methylisocitrate dehydratase: KFF03_08185. Then: Isocitrate <=> cis-Aconitate + H2O (R01900, EC 4.2.1.3). Catalysed by aconitate hydratase 2 / 2-methylisocitrate dehydratase: KFF03_08185. Alternatively: Citrate <=> Isocitrate (R01324, EC 4.2.1.3). Catalysed by aconitate hydratase 2 / 2-methylisocitrate dehydratase: KFF03_08185.
3. Isocitrate => 2-Oxoglutarate. Isocitrate + NADP+ <=> Oxalosuccinate + NADPH + H+ (R01899, EC 1.1.1.42). Catalysed by isocitrate dehydrogenase: KFF03_09210. Then: Oxalosuccinate <=> 2-Oxoglutarate + CO2 (R00268, EC 1.1.1.42). Catalysed by isocitrate dehydrogenase: KFF03_09210. Alternatively: Isocitrate + NADP+ <=> 2-Oxoglutarate + CO2 + NADPH + H+ (R00267, EC 1.1.1.42). Catalysed by isocitrate dehydrogenase: KFF03_09210.

## Proline biosynthesis, glutamate => proline (module M00015, complete in this genome)
1. L-Glutamate => L-Glutamyl 5-phosphate. ATP + L-Glutamate <=> ADP + L-Glutamyl 5-phosphate (R00239, EC 2.7.2.11). Catalysed by glutamate 5-kinase: KFF03_14660.
2. L-Glutamyl 5-phosphate => L-Glutamate 5-semialdehyde. L-Glutamate 5-semialdehyde + Orthophosphate + NADP+ <=> L-Glutamyl 5-phosphate + NADPH + H+ (R03313, EC 1.2.1.41). Catalysed by glutamate-5-semialdehyde dehydrogenase: KFF03_14955.
3. L-Glutamate 5-semialdehyde => (S)-1-Pyrroline-5-carboxylate. L-Glutamate 5-semialdehyde <=> (S)-1-Pyrroline-5-carboxylate + H2O (R03314). Non-enzymatic.
4. (S)-1-Pyrroline-5-carboxylate => L-Proline. L-Proline + NADP+ <=> (S)-1-Pyrroline-5-carboxylate + NADPH + H+ (R01251, EC 1.5.1.2). Catalysed by pyrroline-5-carboxylate reductase: KFF03_01355.

## Arginine biosynthesis, ornithine => arginine (module M00844, complete in this genome)
1. Carbamoyl phosphate + L-Ornithine => L-Citrulline. Carbamoyl phosphate + L-Ornithine <=> Orthophosphate + L-Citrulline (R01398, EC 2.1.3.3). Catalysed by ornithine carbamoyltransferase: argF (KFF03_04115).
2. L-Citrulline + L-Aspartate => N-(L-Arginino)succinate. ATP + L-Citrulline + L-Aspartate <=> AMP + Diphosphate + N-(L-Arginino)succinate (R01954, EC 6.3.4.5). Catalysed by argininosuccinate synthase: KFF03_12900.
3. N-(L-Arginino)succinate => L-Arginine + Fumarate. N-(L-Arginino)succinate <=> Fumarate + L-Arginine (R01086, EC 4.3.2.1). Catalysed by argininosuccinate lyase: argH (KFF03_00120).

## Cysteine biosynthesis, serine => cysteine (module M00021, complete in this genome)
1. L-Serine => O-Acetyl-L-serine. L-Serine + Acetyl-CoA <=> O-Acetyl-L-serine + CoA (R00586, EC 2.3.1.30). Catalysed by serine O-acetyltransferase: cysE (KFF03_12825).
2. O-Acetyl-L-serine + Hydrogen sulfide => L-Cysteine. O-Acetyl-L-serine + Hydrogen sulfide <=> L-Cysteine + Acetate (R00897, EC 2.5.1.47). Catalysed by cysteine synthase: cysK (KFF03_07235).

## Methionine biosynthesis, aspartate => homoserine => methionine (module M00017, partly present)
1. L-Aspartate => 4-Phospho-L-aspartate. Reaction R00480 (KFF03_13840), as in step 1 of module M00016.
2. 4-Phospho-L-aspartate => L-Aspartate 4-semialdehyde. Reaction R02291 (asd), as in step 2 of module M00016.
3. L-Aspartate 4-semialdehyde => L-Homoserine. Reaction R01773 (KFF03_05545), as in step 3 of module M00018. Alternatively: Reaction R01775 (KFF03_05545), as in step 3 of module M00018.
4. L-Homoserine => O-Succinyl-L-homoserine. Succinyl-CoA + L-Homoserine <=> CoA + O-Succinyl-L-homoserine (R01777, EC 2.3.1.46). Catalysed by homoserine O-acetyltransferase/O-succinyltransferase: KFF03_00695.
5. O-Succinyl-L-homoserine => L-Cystathionine. Reaction R03260.
6. From the product of step 3: L-Homoserine => O-Phospho-L-homoserine. Reaction R01771 (thrH), as in step 4 of module M00018.
7. O-Phospho-L-homoserine => L-Cystathionine. Reaction R13363.
8. L-Cystathionine => L-Homocysteine. Reaction R01286.
9. L-Homocysteine => L-Methionine. 5-Methyltetrahydrofolate + L-Homocysteine <=> Tetrahydrofolate + L-Methionine (R00946, EC 2.1.1.13). Catalysed by 5-methyltetrahydrofolate--homocysteine methyltransferase: metH (KFF03_09350). Alternatively: 5-Methyltetrahydropteroyltri-L-glutamate + L-Homocysteine <=> Tetrahydropteroyltri-L-glutamate + L-Methionine (R04405, EC 2.1.1.14). Catalysed by 5-methyltetrahydropteroyltriglutamate--homocysteine methyltransferase: KFF03_14005.

## Shikimate pathway, phosphoenolpyruvate + erythrose-4P => chorismate (module M00022, partly present)
1. Phosphoenolpyruvate + D-Erythrose 4-phosphate => 2-Dehydro-3-deoxy-D-arabino-heptonate 7-phosphate. Phosphoenolpyruvate + D-Erythrose 4-phosphate + H2O <=> 2-Dehydro-3-deoxy-D-arabino-heptonate 7-phosphate + Orthophosphate (R01826, EC 2.5.1.54). Catalysed by 3-deoxy-7-phosphoheptulonate synthase: KFF03_08415, KFF03_13020.
2. 2-Dehydro-3-deoxy-D-arabino-heptonate 7-phosphate => 3-Dehydroquinate. Reaction R03083.
3. 3-Dehydroquinate => 3-Dehydroshikimate. 3-Dehydroquinate <=> 3-Dehydroshikimate + H2O (R03084, EC 4.2.1.10). Catalysed by 3-dehydroquinate dehydratase II: aroQ (KFF03_14475).
4. 3-Dehydroshikimate => Shikimate. Shikimate + NADP+ <=> 3-Dehydroshikimate + NADPH + H+ (R02413, EC 1.1.1.25). Catalysed by shikimate dehydrogenase: aroE (KFF03_17350).
5. Shikimate => Shikimate 3-phosphate. Reaction R02412.
6. Shikimate 3-phosphate => 5-O-(1-Carboxyvinyl)-3-phosphoshikimate. Phosphoenolpyruvate + Shikimate 3-phosphate <=> Orthophosphate + 5-O-(1-Carboxyvinyl)-3-phosphoshikimate (R03460, EC 2.5.1.19). Catalysed by cyclohexadieny/prephenate dehydrogenase / 3-phosphoshikimate 1-carboxyvinyltransferase: KFF03_06180.
7. 5-O-(1-Carboxyvinyl)-3-phosphoshikimate => Chorismate. 5-O-(1-Carboxyvinyl)-3-phosphoshikimate <=> Chorismate + Orthophosphate (R01714, EC 4.2.3.5). Catalysed by chorismate synthase: aroC (KFF03_10350).

## Glycolysis, core module involving three-carbon compounds (module M00002, partly present)
1. Glycerone phosphate <=> D-Glyceraldehyde 3-phosphate. D-Glyceraldehyde 3-phosphate <=> Glycerone phosphate (R01015, EC 5.3.1.1). Catalysed by triosephosphate isomerase (TIM): tpiA (KFF03_03050).
2. D-Glyceraldehyde 3-phosphate <=> 3-Phospho-D-glyceroyl phosphate. D-Glyceraldehyde 3-phosphate + Orthophosphate + NAD+ <=> 3-Phospho-D-glyceroyl phosphate + NADH + H+ (R01061, EC 1.2.1.12). Catalysed by glyceraldehyde 3-phosphate dehydrogenase (phosphorylating): KFF03_11320.
3. 3-Phospho-D-glyceroyl phosphate <=> 3-Phospho-D-glycerate. ATP + 3-Phospho-D-glycerate <=> ADP + 3-Phospho-D-glyceroyl phosphate (R01512, EC 2.7.2.3). Catalysed by phosphoglycerate kinase: KFF03_13805.
4. 3-Phospho-D-glycerate <=> 2-Phospho-D-glycerate. 2-Phospho-D-glycerate <=> 3-Phospho-D-glycerate (R01518, EC 5.4.2.12). Catalysed by 2,3-bisphosphoglycerate-independent phosphoglycerate mutase: gpmI (KFF03_13720).
5. 2-Phospho-D-glycerate <=> Phosphoenolpyruvate. 2-Phospho-D-glycerate <=> Phosphoenolpyruvate + H2O (R00658, EC 4.2.1.11). Catalysed by enolase 1/2/3: eno (KFF03_13940).
6. Phosphoenolpyruvate => Pyruvate. Reaction R00200.

## Isoleucine biosynthesis, pyruvate => 2-oxobutanoate (module M00535, partly present)
1. Pyruvate => (R)-2-Methylmalate. Reaction R07399.
2. (R)-2-Methylmalate => 2-Methylmaleate. (R)-2-Methylmalate <=> 2-Methylmaleate + H2O (R03896, EC 4.2.1.35). Catalysed by 3-isopropylmalate/(R)-2-methylmalate dehydratase large subunit: leuC (KFF03_07860); 3-isopropylmalate/(R)-2-methylmalate dehydratase small subunit: leuD (KFF03_07865).
3. 2-Methylmaleate => D-erythro-3-Methylmalate. 2-Methylmaleate + H2O <=> D-erythro-3-Methylmalate (R03898, EC 4.2.1.35). Catalysed by 3-isopropylmalate/(R)-2-methylmalate dehydratase large subunit: leuC; 3-isopropylmalate/(R)-2-methylmalate dehydratase small subunit: leuD.
4. D-erythro-3-Methylmalate => 2-Oxobutanoate. 2-Oxobutanoate + CO2 + NADH + H+ <=> D-erythro-3-Methylmalate + NAD+ (R00994, EC 1.1.1.85). Catalysed by 3-isopropylmalate dehydrogenase: leuB (KFF03_07870).

## Tyrosine biosynthesis, chorismate => arogenate => tyrosine (module M00040, partly present)
1. Chorismate <=> Prephenate (R01715, EC 5.4.99.5). Catalysed by chorismate mutase / prephenate dehydratase: pheA (KFF03_06170).
2. Prephenate => L-Arogenate. Reaction R01731.
3. L-Arogenate => L-Tyrosine. L-Arogenate + NAD+ <=> L-Tyrosine + CO2 + NADH + H+ (R00732, EC 1.3.1.43). Catalysed by cyclohexadieny/prephenate dehydrogenase / 3-phosphoshikimate 1-carboxyvinyltransferase: KFF03_06180.

## Further reactions
- N-Acetyl-L-citrulline => L-Citrulline. N-Acetyl-L-citrulline + H2O <=> Acetate + L-Citrulline (R09107, EC 3.5.1.16). Catalysed by acetylornithine deacetylase: argE.
- L-Threonine => 2-Oxobutanoate. L-Threonine <=> 2-Oxobutanoate + Ammonia (R00996, EC 4.3.1.19). Catalysed by threonine dehydratase: ilvA (KFF03_00660).
- L-Methionine => S-Adenosyl-L-methionine. Orthophosphate + Diphosphate + S-Adenosyl-L-methionine <=> ATP + L-Methionine + H2O (R00177, EC 2.5.1.6). Catalysed by S-adenosylmethionine synthetase: metK (KFF03_15915).
- D-Fructose 1,6-bisphosphate <=> D-Glyceraldehyde 3-phosphate. D-Fructose 1,6-bisphosphate <=> Glycerone phosphate + D-Glyceraldehyde 3-phosphate (R01068, EC 4.1.2.13). Catalysed by fructose-bisphosphate aldolase, class II: fba (KFF03_13800).
- Prephenate => Phenylpyruvate. Prephenate <=> Phenylpyruvate + H2O + CO2 (R01373, EC 4.2.1.51). Catalysed by prephenate dehydratase: KFF03_10825; chorismate mutase / prephenate dehydratase: pheA.
- Phenylpyruvate => L-Phenylalanine. L-Phenylalanine + 2-Oxoglutarate <=> Phenylpyruvate + L-Glutamate (R00694, EC 2.6.1.1, 2.6.1.9). Catalysed by aspartate aminotransferase: KFF03_06330; histidinol-phosphate aminotransferase: KFF03_01630, KFF03_06175.
- Prephenate => 3-(4-Hydroxyphenyl)pyruvate. Prephenate + NAD+ <=> 3-(4-Hydroxyphenyl)pyruvate + CO2 + NADH + H+ (R01728, EC 1.3.1.12). Catalysed by cyclohexadieny/prephenate dehydrogenase / 3-phosphoshikimate 1-carboxyvinyltransferase: KFF03_06180.
- 3-(4-Hydroxyphenyl)pyruvate => L-Tyrosine. L-Tyrosine + 2-Oxoglutarate <=> 3-(4-Hydroxyphenyl)pyruvate + L-Glutamate (R00734, EC 2.6.1.1, 2.6.1.9). Catalysed by aspartate aminotransferase: KFF03_06330; histidinol-phosphate aminotransferase: KFF03_01630, KFF03_06175.
- L-Arogenate => L-Phenylalanine. L-Arogenate <=> L-Phenylalanine + H2O + CO2 (R00691, EC 4.2.1.51). Catalysed by prephenate dehydratase: KFF03_10825; chorismate mutase / prephenate dehydratase: pheA.
- D-Ribose 5-phosphate => 5-Phospho-alpha-D-ribose 1-diphosphate. ATP + D-Ribose 5-phosphate <=> AMP + 5-Phospho-alpha-D-ribose 1-diphosphate (R01049, EC 2.7.6.1). Catalysed by ribose-phosphate pyrophosphokinase: KFF03_04780, KFF03_13285.
- L-Aspartate 4-semialdehyde => L-2,4-Diaminobutanoate. L-Glutamate + L-Aspartate 4-semialdehyde <=> 2-Oxoglutarate + L-2,4-Diaminobutanoate (R06977, EC 2.6.1.76). Catalysed by diaminobutyrate-2-oxoglutarate transaminase: ectB (KFF03_05200).
- 3-Methyl-2-oxobutanoic acid => alpha-Isopropylmalate. alpha-Isopropylmalate + CoA <=> Acetyl-CoA + 3-Methyl-2-oxobutanoic acid + H2O (R01213, EC 2.3.3.13). Catalysed by 2-isopropylmalate synthase: KFF03_02070, leuA (KFF03_11210).
- alpha-Isopropylmalate => (2R,3S)-3-Isopropylmalate. (2R,3S)-3-Isopropylmalate <=> alpha-Isopropylmalate (R10170, EC 4.2.1.33). Catalysed by 3-isopropylmalate/(R)-2-methylmalate dehydratase large subunit: leuC; 3-isopropylmalate/(R)-2-methylmalate dehydratase small subunit: leuD.
- (2R,3S)-3-Isopropylmalate => 4-Methyl-2-oxopentanoate. (2R,3S)-3-Isopropylmalate + NAD+ <=> 4-Methyl-2-oxopentanoate + CO2 + NADH + H+ (R10052, EC 1.1.1.85). Catalysed by 3-isopropylmalate dehydrogenase: leuB.
- L-Aspartate <=> Oxaloacetate. L-Aspartate + 2-Oxoglutarate <=> Oxaloacetate + L-Glutamate (R00355, EC 2.6.1.1). Catalysed by aspartate aminotransferase: KFF03_06330.
- L-Glutamate => L-Glutamine. ATP + L-Glutamate + Ammonia <=> ADP + Orthophosphate + L-Glutamine (R00253, EC 6.3.1.2). Catalysed by glutamine synthetase: glnA (KFF03_17345).
- L-Glutamine => L-Glutamate. 2 L-Glutamate + NADP+ <=> L-Glutamine + 2-Oxoglutarate + NADPH + H+ (R00114, EC 1.4.1.13). Catalysed by glutamate synthase (NADPH) large chain: gltB (KFF03_15200); glutamate synthase (NADPH) small chain: KFF03_15195.
- Glycine <=> L-Serine. 5,10-Methylenetetrahydrofolate + Glycine + H2O <=> Tetrahydrofolate + L-Serine (R00945, EC 2.1.2.1). Catalysed by glycine hydroxymethyltransferase: KFF03_13510.
- L-Serine => Pyruvate. L-Serine <=> Pyruvate + Ammonia (R00220, EC 4.3.1.19). Catalysed by threonine dehydratase: ilvA.
- 2-Oxoglutarate <=> L-Glutamate. L-Alanine + 2-Oxoglutarate <=> Pyruvate + L-Glutamate (R00258, EC 2.6.1.2). Catalysed by alanine-synthesizing transaminase: KFF03_07740.
- (S)-1-Pyrroline-5-carboxylate => L-Proline. L-Proline + NAD+ <=> (S)-1-Pyrroline-5-carboxylate + NADH + H+ (R01248, EC 1.5.1.2). Catalysed by pyrroline-5-carboxylate reductase: KFF03_01355.
- O-Phospho-L-serine => L-Cysteine. O-Phospho-L-serine + Hydrogen sulfide <=> L-Cysteine + Orthophosphate (R07274, EC 2.5.1.47). Catalysed by cysteine synthase: cysK.
- O-Acetyl-L-serine => S-Sulfo-L-cysteine. O-Acetyl-L-serine + Thiosulfate <=> S-Sulfo-L-cysteine + Acetate (R03132, EC 2.5.1.144). Catalysed by S-sulfo-L-cysteine synthase (O-acetyl-L-serine-dependent): cysM (KFF03_11670).
- L-Histidinol => L-Histidine. L-Histidinol + 2 NAD+ + H2O <=> L-Histidine + 2 NADH + 2 H+ (R01158, EC 1.1.1.23). Catalysed by histidinol dehydrogenase: hisD.
- L-Leucine <=> 4-Methyl-2-oxopentanoate. L-Leucine + 2-Oxoglutarate <=> 4-Methyl-2-oxopentanoate + L-Glutamate (R01090, EC 2.6.1.42). Catalysed by branched-chain amino acid aminotransferase: KFF03_16670.

## Modules complete in this genome
- Valine/isoleucine biosynthesis, pyruvate => valine / 2-oxobutanoate => isoleucine (M00019)
- Serine biosynthesis, glycerate-3P => serine (M00020)
- Cysteine biosynthesis, serine => cysteine (M00021)
- Tryptophan biosynthesis, chorismate => tryptophan (M00023)
- Histidine biosynthesis, PRPP => histidine (M00026)
- Ornithine biosynthesis, glutamate => ornithine (M00028)
- Ectoine biosynthesis, aspartate => ectoine (M00033)
- Citrate cycle, first carbon oxidation, oxaloacetate => 2-oxoglutarate (M00010)
- PRPP biosynthesis, ribose-5P => PRPP (M00005)
- Pentose phosphate pathway, non-oxidative phase, fructose-6P => ribose-5P (M00007)
- Proline biosynthesis, glutamate => proline (M00015)
- Lysine biosynthesis, succinyl-DAP pathway, aspartate => lysine (M00016)
- Threonine biosynthesis, aspartate => homoserine => threonine (M00018)
- Isoleucine biosynthesis, threonine => 2-oxobutanoate => isoleucine (M00570)
- Leucine biosynthesis, 2-oxoisovalerate => 2-oxoisocaproate (M00432)
- Arginine biosynthesis, ornithine => arginine (M00844)
